Galactose metabolism in Sphaerochaeta globosa str. Buddy
Subsystem of KBase model GCF_000190435.1, a genome-scale metabolic model of Sphaerochaeta globosa str. Buddy. It holds 8 reactions and 12 genes.
The model file names no subsystems; reactions are grouped by the subsystem or pathway that their identifiers have in BiGG, VMH, KEGG or MetaCyc, so a group may be only a fragment of its pathway.

1. ATP:D-tagatose-6-phosphate 1-phosphotransferase, EC 2.7.1.11, 2.7.1.144, 2.7.1.56
   ATP + D-Tagatose 6-phosphate <-> ADP + H+ + D-Tagatose 1,6-biphosphate  (cytosol)
   Genes: SPIBUDDY_RS02900
   KEGG R03236

2. UDPglucose 4-epimerase, EC 5.1.3.2
   UDP-glucose <-> UDP-galactose  (cytosol)
   Genes: SPIBUDDY_RS01275 and SPIBUDDY_RS09800 and SPIBUDDY_RS01320 and SPIBUDDY_RS01885
   KEGG R00291

3. UTP:alpha-D-galactose-1-phosphate uridylyltransferase, EC 2.7.7.10
   UTP + D-Galactose 1-phosphate <-> PPi + UDP-galactose  (cytosol)
   Genes: SPIBUDDY_RS08660
   KEGG R00502

4. a-galactosidase (stachyose), EC 3.2.1.22
   H2O + Stachyose -> Galactose + Melitose  (cytosol)
   Genes: SPIBUDDY_RS13815 and SPIBUDDY_RS02920 and SPIBUDDY_RS13305 and SPIBUDDY_RS02180
   KEGG R06152

5. melibiose galactohydrolase, EC 3.2.1.22
   H2O + Melibiose <-> D-Glucose + Galactose  (cytosol)
   Genes: SPIBUDDY_RS13815 and SPIBUDDY_RS13305 and SPIBUDDY_RS02920 and SPIBUDDY_RS02180
   KEGG R06091

6. ATP:D-galactose 1-phosphotransferase, EC 2.7.1.6
   ATP + Galactose <-> ADP + H+ + D-Galactose 1-phosphate  (cytosol)
   Genes: SPIBUDDY_RS01915 and SPIBUDDY_RS08665
   KEGG R01092

7. Raffinose galactohydrolase, EC 3.2.1.22
   H2O + Melitose -> Sucrose + Galactose  (cytosol)
   Genes: SPIBUDDY_RS13815 and SPIBUDDY_RS13305 and SPIBUDDY_RS02920 and SPIBUDDY_RS02180
   KEGG R06070

8. rxn03838, EC 3.2.1.22
   H2O + Manninotriose -> Galactose + Melibiose  (cytosol)
   Genes: SPIBUDDY_RS13815 and SPIBUDDY_RS13305 and SPIBUDDY_RS02920 and SPIBUDDY_RS02180
   KEGG R06096

Genes: SPIBUDDY_RS02900, SPIBUDDY_RS01275, SPIBUDDY_RS09800, SPIBUDDY_RS01320, SPIBUDDY_RS01885, SPIBUDDY_RS13815, SPIBUDDY_RS13305, SPIBUDDY_RS02920, SPIBUDDY_RS02180, SPIBUDDY_RS08660, SPIBUDDY_RS01915, SPIBUDDY_RS08665